Path2Models BMID000000141077: Styrene degradation
Organism: Helicobacter bizzozeronii (strain CIII-1)
2 reactions and 1 gene.
The model assigns no subsystems; reactions are grouped by the KEGG pathway of their KEGG reaction, so a group may be only a fragment of its pathway. Arrows are two-way because the pipeline did not curate directions.

1. 2-phenylacetamide amidohydrolase, EC 3.5.1.4
   H(+) + H2O + 2-phenylacetamide ⇌ H(+) + NH4(+) + phenylacetate  (intracellular)
   Genes: HBZC1_15800

2. R05551, EC 3.5.1.4, 3.5.1.49
   H2O + acrylamide ⇌ acrylate + NH4(+)  (intracellular)
   Genes: HBZC1_15800